EMBL GEMs Pseudomonas putida KT2440: Purine and Pyrimidine Biosynthesis
Organism: Pseudomonas putida KT2440
21 reactions and 23 genes.
The model file names no subsystems; reactions are grouped by the subsystem or pathway that their identifiers have in BiGG, VMH, KEGG or MetaCyc, so a group may be only a fragment of its pathway.

1. Adenylosuccinate synthase, EC 6.3.4.4
   L-Aspartate + GTP + IMP → N6-(1,2-Dicarboxyethyl)-AMP + GDP + 2 H+ + Phosphate  (cytosol)
   Genes: NP_746992.1

2. Adenylsuccinate lyase, EC 4.3.2.2
   N6-(1,2-Dicarboxyethyl)-AMP ⇌ AMP + Fumarate  (cytosol)
   Genes: NP_746146.1

3. Adenylosuccinate lyase, EC 4.3.2.2
   (S)-2-[5-Amino-1-(5-phospho-D-ribosyl)imidazole-4-carboxamido]succinate ⇌ 5-Amino-1-(5-Phospho-D-ribosyl)imidazole-4-carboxamide + Fumarate  (cytosol)
   Genes: NP_746146.1

4. Phosphoribosylaminoimidazolecarboxamide formyltransferase, EC 2.1.2.3
   10-Formyltetrahydrofolate + 5-Amino-1-(5-Phospho-D-ribosyl)imidazole-4-carboxamide ⇌ 5-Formamido-1-(5-phospho-D-ribosyl)imidazole-4-carboxamide + 5,6,7,8-Tetrahydrofolate  (cytosol)
   Genes: NP_746927.1

5. IMP cyclohydrolase, EC 3.5.4.10
   H2O + IMP ⇌ 5-Formamido-1-(5-phospho-D-ribosyl)imidazole-4-carboxamide  (cytosol)
   Genes: NP_746927.1

6. Phosphoribosylglycinamide formyltransferase, EC 2.1.2.2
   10-Formyltetrahydrofolate + N1-(5-Phospho-D-ribosyl)glycinamide ⇌ N2-Formyl-N1-(5-phospho-D-ribosyl)glycinamide + H+ + 5,6,7,8-Tetrahydrofolate  (cytosol)
   Genes: NP_743821.1

7. Phosphoribosylformylglycinamidine synthase, EC 6.3.5.3
   ATP + N2-Formyl-N1-(5-phospho-D-ribosyl)glycinamide + L-Glutamine + H2O → ADP + 2-(Formamido)-N1-(5-phospho-D-ribosyl)acetamidine + L-Glutamate + H+ + Phosphate  (cytosol)
   Genes: NP_743198.1

8. Phosphoribosylaminoimidazole synthase, EC 6.3.3.1
   ATP + 2-(Formamido)-N1-(5-phospho-D-ribosyl)acetamidine → ADP + 5-amino-1-(5-phospho-D-ribosyl)imidazole + 2 H+ + Phosphate  (cytosol)
   Genes: NP_743822.1

9. Aspartate carbamoyltransferase, EC 2.1.3.2
   L-Aspartate + Carbamoyl phosphate → N-Carbamoyl-L-aspartate + H+ + Phosphate  (cytosol)
   Genes: NP_747100.1

10. Dihydroorotase, EC 3.5.2.3
   (S)-Dihydroorotate + H2O ⇌ N-Carbamoyl-L-aspartate + H+  (cytosol)
   Genes: NP_743247.1 or NP_747101.1

11. CTP synthase (glutamine), EC 6.3.4.2
   ATP + L-Glutamine + H2O + UTP → ADP + CTP + L-Glutamate + 2 H+ + Phosphate  (cytosol)
   Genes: NP_743767.1

12. Dihydoorotic acid dehydrogenase  irreversible, EC 1.3.99.11
   (S)-Dihydroorotate + O2 → Hydrogen peroxide + Orotate  (cytosol)
   Genes: NP_744245.1

13. Orotate phosphoribosyltransferase, EC 2.4.2.10
   Orotidine 5'-phosphate + Diphosphate ⇌ Orotate + 5-Phospho-alpha-D-ribose 1-diphosphate  (cytosol)
   Genes: NP_747392.1

14. Glutamine phosphoribosyldiphosphate amidotransferase, EC 2.4.2.14
   L-Glutamine + H2O + 5-Phospho-alpha-D-ribose 1-diphosphate → L-Glutamate + Diphosphate + 5-Phospho-beta-D-ribosylamine  (cytosol)
   Genes: NP_744150.1

15. Phosphoribosylglycinamide synthase, EC 6.3.4.13
   ATP + Glycine + 5-Phospho-beta-D-ribosylamine ⇌ ADP + N1-(5-Phospho-D-ribosyl)glycinamide + H+ + Phosphate  (cytosol)
   Genes: NP_746928.1

16. GAR transformylase-T, EC 2.1.2.-
   ATP + Formate + N1-(5-Phospho-D-ribosyl)glycinamide → ADP + N2-Formyl-N1-(5-phospho-D-ribosyl)glycinamide + H+ + Phosphate  (cytosol)
   Genes: NP_743615.1

17. IMP dehydrogenase, EC 1.1.1.205
   H2O + IMP + NAD+ → H+ + NADH + Xanthosine 5'-phosphate  (cytosol)
   Genes: NP_742371.1 or NP_742521.1 or NP_743192.1

18. GMP synthase, EC 6.3.5.2
   ATP + Ammonium + Xanthosine 5'-phosphate → AMP + GMP + 2 H+ + Diphosphate  (cytosol)
   Genes: NP_742888.1 or NP_743997.1

19. GMP synthase, EC 6.3.5.2
   ATP + L-Glutamine + H2O + Xanthosine 5'-phosphate → AMP + L-Glutamate + GMP + 2 H+ + Diphosphate  (cytosol)
   Genes: NP_742888.1 or NP_743193.1 or NP_743997.1

20. Orotidine-5'-phosphate decarboxylase, EC 4.1.1.23
   H+ + Orotidine 5'-phosphate → CO2 + UMP  (cytosol)
   Genes: NP_743970.1

21. Phosphoribosylaminoimidazolesuccinocarboxamide synthase, EC 6.3.2.6
   5-amino-1-(5-phospho-D-ribosyl)imidazole-4-carboxylate + L-Aspartate + ATP → (S)-2-[5-Amino-1-(5-phospho-D-ribosyl)imidazole-4-carboxamido]succinate + ADP + H+ + Phosphate  (cytosol)
   Genes: NP_743400.1

Genes: NP_746146.1, NP_746992.1, NP_746927.1, NP_747100.1, NP_743767.1, NP_744245.1, NP_743247.1, NP_747101.1, NP_743821.1, NP_743615.1, NP_744150.1, NP_742888.1, NP_743997.1, NP_743193.1, NP_742371.1, NP_742521.1, NP_743192.1, NP_743970.1, NP_747392.1, NP_746928.1, NP_743822.1, NP_743400.1, NP_743198.1